SRR9220429.asm1 (Gibbons-Lab/2021_microbiome_course_data): Transport, Inner Membrane (part 1 of 3)
Organism: an organism or community that the file does not name
408 reactions and 341 genes.
The model file names no subsystems; reactions are grouped by the subsystem or pathway that their identifiers have in BiGG, VMH, KEGG or MetaCyc, so a group may be only a fragment of its pathway.

1. 1,2 diacylglycerol transport via flipping (periplasm to cytoplasm, n-C14:0)
   1,2-Diacyl-sn-glycerol (ditetradecanoyl, n-C14:0) [periplasm] => 1,2-Diacyl-sn-glycerol (ditetradecanoyl, n-C14:0) [cytosol]
   MetaNetX MNXR94676

2. 1,2 diacylglycerol transport via flipping (periplasm to cytoplasm, n-C16:0)
   1,2-Diacyl-sn-glycerol (dihexadecanoyl, n-C16:0) [periplasm] => 1,2-Diacyl-sn-glycerol (dihexadecanoyl, n-C16:0) [cytosol]
   MetaNetX MNXR94678

3. 1,2 diacylglycerol transport via flipping (periplasm to cytoplasm, n-C18:0)
   1,2-Diacyl-sn-glycerol (dioctadecanoyl, n-C18:0) [periplasm] => 1,2-Diacyl-sn-glycerol (dioctadecanoyl, n-C18:0) [cytosol]
   MetaNetX MNXR94680

4. 1,2 diacylglycerol transport via flipping (periplasm to cytoplasm, n-C18:1)
   1,2-Diacyl-sn-glycerol (dioctadec-11-enoyl, n-C18:1) [periplasm] => 1,2-Diacyl-sn-glycerol (dioctadec-11-enoyl, n-C18:1) [cytosol]
   MetaNetX MNXR94681

5. (R)-Propane-1,2-diol facilitated transport (periplasm)
   (R)-Propane-1,2-diol [periplasm] <=> (R)-Propane-1,2-diol [cytosol]
   Genes: k141_403_87
   MetaNetX MNXR94683

6. (S)-Propane-1,2-diol facilitated transport (periplasm)
   (S)-Propane-1,2-diol [periplasm] <=> (S)-Propane-1,2-diol [cytosol]
   Genes: k141_403_87
   MetaNetX MNXR94684

7. 1,4-alpha-D-glucan transport via ABC system (periplasm)
   1,4-alpha-D-glucan [periplasm] + ATP [cytosol] + H2O [cytosol] => 1,4-alpha-D-glucan [cytosol] + ADP [cytosol] + H+ [cytosol] + Phosphate [cytosol]
   Genes: k141_2006_104 and k141_2006_105 and k141_2006_106 and k141_2006_107
   MetaNetX MNXR94693

8. 2,3-diaminopropionate transport in via proton symport
   2,3-diaminopropionate [periplasm] + H+ [periplasm] => 2,3-diaminopropionate [cytosol] + H+ [cytosol]
   MetaNetX MNXR94727

9. 2 5 diketo D gluconate transport via proton symport  reversible  periplasm
   2,5-diketo-D-gluconate [periplasm] + H+ [periplasm] => 2,5-diketo-D-gluconate [cytosol] + H+ [cytosol]

10. 2-Acyl-sn-glycero-3-phosphatidate (n-C12:0) transporter via facilitated diffusion (periplasm)
   2-dodecanoyl-sn-glycerol 3-phosphate [periplasm] => 2-dodecanoyl-sn-glycerol 3-phosphate [cytosol]
   Genes: k141_2569_176
   MetaNetX MNXR94743

11. 2-Acyl-sn-glycero-3-phosphatidate (n-C14:1) transporter via facilitated diffusion (periplasm)
   2-tetradec-7-enoyl-sn-glycerol 3-phosphate [periplasm] => 2-tetradec-7-enoyl-sn-glycerol 3-phosphate [cytosol]
   Genes: k141_2569_176
   MetaNetX MNXR94745

12. 2-Acyl-sn-glycero-3-phosphatidate (n-C16:1) transporter via facilitated diffusion (periplasm)
   2-hexadec-9-enoyl-sn-glycerol 3-phosphate [periplasm] => 2-hexadec-9-enoyl-sn-glycerol 3-phosphate [cytosol]
   Genes: k141_2569_176
   MetaNetX MNXR94747

13. 2-Acyl-sn-glycero-3-phosphoethanolamine (n-C12:0) transporter via facilitated diffusion (periplasm)
   2-Acyl-sn-glycero-3-phosphoethanolamine (n-C12:0) [periplasm] => 2-Acyl-sn-glycero-3-phosphoethanolamine (n-C12:0) [cytosol]
   Genes: k141_2569_176
   MetaNetX MNXR94750

14. 2-Acyl-sn-glycero-3-phosphoethanolamine (n-C14:0) transporter via facilitated diffusion (periplasm)
   2-Acyl-sn-glycero-3-phosphoethanolamine (n-C14:0) [periplasm] => 2-Acyl-sn-glycero-3-phosphoethanolamine (n-C14:0) [cytosol]
   Genes: k141_2569_176
   MetaNetX MNXR94751

15. 2-Acyl-sn-glycero-3-phosphoethanolamine (n-C14:1) transporter via facilitated diffusion (periplasm)
   2-Acyl-sn-glycero-3-phosphoethanolamine (n-C14:1) [periplasm] => 2-Acyl-sn-glycero-3-phosphoethanolamine (n-C14:1) [cytosol]
   Genes: k141_2569_176
   MetaNetX MNXR94752

16. 2-Acyl-sn-glycero-3-phosphoethanolamine (n-C16:0) transporter via facilitated diffusion (periplasm)
   2-Acyl-sn-glycero-3-phosphoethanolamine (n-C16:0) [periplasm] => 2-Acyl-sn-glycero-3-phosphoethanolamine (n-C16:0) [cytosol]
   Genes: k141_2569_176
   MetaNetX MNXR94753

17. 2-Acyl-sn-glycero-3-phosphoethanolamine (n-C16:1) transporter via facilitated diffusion (periplasm)
   2-Acyl-sn-glycero-3-phosphoethanolamine (n-C16:1) [periplasm] => 2-Acyl-sn-glycero-3-phosphoethanolamine (n-C16:1) [cytosol]
   Genes: k141_2569_176
   MetaNetX MNXR94754

18. 2-Acyl-sn-glycero-3-phosphoethanolamine (n-C18:0) transporter via facilitated diffusion (periplasm)
   2-Acyl-sn-glycero-3-phosphoethanolamine (n-C18:0) [periplasm] => 2-Acyl-sn-glycero-3-phosphoethanolamine (n-C18:0) [cytosol]
   Genes: k141_2569_176
   MetaNetX MNXR94755

19. 2-Acyl-sn-glycero-3-phosphoethanolamine (n-C18:1) transporter via facilitated diffusion (periplasm)
   2-Acyl-sn-glycero-3-phosphoethanolamine (n-C18:1) [periplasm] => 2-Acyl-sn-glycero-3-phosphoethanolamine (n-C18:1) [cytosol]
   Genes: k141_2569_176
   MetaNetX MNXR94756

20. 2-Acyl-sn-glycero-3-phosphoglycerol (n-C12:0) transporter via facilitated diffusion (periplasm)
   2-Acyl-sn-glycero-3-phosphoglycerol (n-C12:0) [periplasm] => 2-Acyl-sn-glycero-3-phosphoglycerol (n-C12:0) [cytosol]
   Genes: k141_2569_176
   MetaNetX MNXR94764

21. 2-Acyl-sn-glycero-3-phosphoglycerol (n-C14:0) transporter via facilitated diffusion (periplasm)
   2-Acyl-sn-glycero-3-phosphoglycerol (n-C14:0) [periplasm] => 2-Acyl-sn-glycero-3-phosphoglycerol (n-C14:0) [cytosol]
   Genes: k141_2569_176
   MetaNetX MNXR94765

22. 2-Acyl-sn-glycero-3-phosphoglycerol (n-C14:1) transporter via facilitated diffusion (periplasm)
   2-Acyl-sn-glycero-3-phosphoglycerol (n-C14:1) [periplasm] => 2-Acyl-sn-glycero-3-phosphoglycerol (n-C14:1) [cytosol]
   Genes: k141_2569_176
   MetaNetX MNXR94766

23. 2-Acyl-sn-glycero-3-phosphoglycerol (n-C16:0) transporter via facilitated diffusion (periplasm)
   2-Acyl-sn-glycero-3-phosphoglycerol (n-C16:0) [periplasm] => 2-Acyl-sn-glycero-3-phosphoglycerol (n-C16:0) [cytosol]
   Genes: k141_2569_176
   MetaNetX MNXR94767

24. 2-Acyl-sn-glycero-3-phosphoglycerol (n-C16:1) transporter via facilitated diffusion (periplasm)
   2-Acyl-sn-glycero-3-phosphoglycerol (n-C16:1) [periplasm] => 2-Acyl-sn-glycero-3-phosphoglycerol (n-C16:1) [cytosol]
   Genes: k141_2569_176
   MetaNetX MNXR94768

25. 2-Acyl-sn-glycero-3-phosphoglycerol (n-C18:0) transporter via facilitated diffusion (periplasm)
   2-Acyl-sn-glycero-3-phosphoglycerol (n-C18:0) [periplasm] => 2-Acyl-sn-glycero-3-phosphoglycerol (n-C18:0) [cytosol]
   Genes: k141_2569_176
   MetaNetX MNXR94769

26. 2-Acyl-sn-glycero-3-phosphoglycerol (n-C18:1) transporter via facilitated diffusion (periplasm)
   2-Acyl-sn-glycero-3-phosphoglycerol (n-C18:1) [periplasm] => 2-Acyl-sn-glycero-3-phosphoglycerol (n-C18:1) [cytosol]
   Genes: k141_2569_176
   MetaNetX MNXR94770

27. 2 ketogluconate transporter
   2-Dehydro-D-gluconate [periplasm] + H+ [periplasm] => 2-Dehydro-D-gluconate [cytosol] + H+ [cytosol]
   Genes: k141_2695_50
   MetaNetX MNXR94790

28. D Glycerate 2 phosphate phosphate antiporter periplasm
   D-Glycerate 2-phosphate [periplasm] + Phosphate [cytosol] => D-Glycerate 2-phosphate [cytosol] + Phosphate [periplasm]
   Genes: k141_244_12
   MetaNetX MNXR94825

29. H+/Isovalerate symport (periplasm)
   3-Methylbutanoic acid [periplasm] + H+ [periplasm] => 3-Methylbutanoic acid [cytosol] + H+ [cytosol]
   Genes: k141_2006_72
   MetaNetX MNXR94916

30. Na+/Isovalerate symport (periplasm)
   3-Methylbutanoic acid [periplasm] + Sodium [periplasm] => 3-Methylbutanoic acid [cytosol] + Sodium [cytosol]
   Genes: k141_2006_72
   MetaNetX MNXR94917

31. 3OXOADPt LPAREN pp RPAREN
   3-Oxoadipate [periplasm] + H+ [periplasm] => 3-Oxoadipate [cytosol] + H+ [cytosol]
   Genes: k141_2009_47
   MetaNetX MNXR94969

32. 3 Phospho D glycerate phosphate antiporter periplasm
   3-Phospho-D-glycerate [periplasm] + Phosphate [cytosol] => 3-Phospho-D-glycerate [cytosol] + Phosphate [periplasm]
   Genes: k141_244_12
   MetaNetX MNXR94972

33. 3,4DHBZ1t LPAREN pp RPAREN
   3,4-Dihydroxybenzoate [periplasm] + H+ [periplasm] => 3,4-Dihydroxybenzoate [cytosol] + H+ [cytosol]
   Genes: k141_2280_89
   MetaNetX MNXR94984

34. P-aminobenzoyl glutamate:H+ symporter
   4-aminobenzoyl-glutamate [periplasm] + H+ [periplasm] => 4-aminobenzoyl-glutamate [cytosol] + H+ [cytosol]
   Genes: k141_1610_13

35. 4 hydroxyphenylacetate transport in via proton symport periplasm
   4-Hydroxyphenylacetate [periplasm] + H+ [periplasm] => 4-Hydroxyphenylacetate [cytosol] + H+ [cytosol]
   Genes: k141_1362_178
   MetaNetX MNXR95020

36. 4 hydroxyphenylacetate transport in via proton symport periplasm
   4 Hydroxyphenylacetic acid C8H8O3 [periplasm] + H+ [periplasm] => 4 Hydroxyphenylacetic acid C8H8O3 [cytosol] + H+ [cytosol]
   Genes: k141_1362_178
   MetaNetX MNXR137948

37. 4-hydroxy-L-threonine transport
   4-Hydroxy-L-threonine [periplasm] + H+ [periplasm] => 4-Hydroxy-L-threonine [cytosol] + H+ [cytosol]
   Genes: k141_2594_148
   MetaNetX MNXR95026

38. 4 Oxopentanoate transport via Na symport
   4 Oxopentanoate [periplasm] + Sodium [periplasm] => 4 Oxopentanoate [cytosol] + Sodium [cytosol]
   Genes: k141_2006_72

39. 5-Dehydro-D-gluconate transport via proton symport, reversible (periplasm)
   5-Dehydro-D-gluconate [periplasm] + H+ [periplasm] => 5-Dehydro-D-gluconate [cytosol] + H+ [cytosol]
   Genes: k141_2763_99
   Rhea 28819, 28820; MetaNetX MNXR95066

40. 5-Methylthio-D-ribose transport via proton symport (periplasm)
   5-Methylthio-D-ribose [periplasm] + H+ [periplasm] => 5-Methylthio-D-ribose [cytosol] + H+ [cytosol]
   MetaNetX MNXR95090

41. Acetoacetate transport via proton symport  (periplasm)
   Acetoacetate [periplasm] + H+ [periplasm] => Acetoacetate [cytosol] + H+ [cytosol]
   Genes: k141_2280_172
   MetaNetX MNXR95207

42. Acetaldehyde reversible transport (periplasm)
   Acetaldehyde [periplasm] <=> Acetaldehyde [cytosol]
   Genes: none (spontaneous)
   MetaNetX MNXR95212

43. N-acetylneuraminate proton symport (periplasm)
   N-Acetylneuraminate [periplasm] + H+ [periplasm] => N-Acetylneuraminate [cytosol] + H+ [cytosol]
   Genes: k141_2594_245
   Rhea 28987, 28988; MetaNetX MNXR95291

44. Cisaconitate transport periplasm
   Cis-Aconitate [periplasm] => Cis-Aconitate [cytosol]
   MetaNetX MNXR95381

45. O-Acetyl-L-serine export via facilitated transport
   O-Acetyl-L-serine [cytosol] => O-Acetyl-L-serine [periplasm]
   Genes: k141_1840_148 or k141_2009_37
   Rhea 29659, 29660; MetaNetX MNXR95416

46. Acetate reversible transport via proton symport (periplasm)
   Acetate [periplasm] + H+ [periplasm] => Acetate [cytosol] + H+ [cytosol]
   Genes: k141_2006_72 or k141_501_126
   MetaNetX MNXR95429

47. Na+/Acetate symport (periplasm)
   Acetate [periplasm] + Sodium [periplasm] => Acetate [cytosol] + Sodium [cytosol]
   Genes: k141_2006_72
   MetaNetX MNXR95430

48. Acetate transport in via proton symport
   Acetate [periplasm] + 2 H+ [periplasm] => Acetate [cytosol] + 2 H+ [cytosol]
   Genes: k141_2162_12

49. Adenine transport via proton symport (reversible) (periplasm)
   Adenine [periplasm] + H+ [periplasm] => Adenine [cytosol] + H+ [cytosol]
   Genes: k141_2695_22 or k141_2695_73 or k141_654_59
   Rhea 28719, 28720; MetaNetX MNXR95446

50. Adenosine transport in via proton symport (periplasm)
   Adenosine [periplasm] + H+ [periplasm] => Adenosine [cytosol] + H+ [cytosol]
   Genes: k141_2007_103 or k141_3104_4
   Rhea 29987, 29988; MetaNetX MNXR95461

51. AEP transport via ABC system periplasm
   2-Aminoethylphosphonate [periplasm] + ATP [cytosol] + H2O [cytosol] => 2-Aminoethylphosphonate [cytosol] + ADP [cytosol] + H+ [cytosol] + Phosphate [cytosol]
   Genes: k141_2007_125 or (k141_2090_75 and k141_501_72) or (k141_2006_38 and k141_2006_39 and k141_2006_40)
   Rhea 32775, 32776; MetaNetX MNXR95498

52. Aminoimidazole riboside facilitated transport periplasm
   Aminoimidazole-riboside [periplasm] <=> Aminoimidazole-riboside [cytosol]
   MetaNetX MNXR95648

53. 2-oxoglutarate reversible transport via symport (periplasm)
   2-Oxoglutarate [periplasm] + H+ [periplasm] => 2-Oxoglutarate [cytosol] + H+ [cytosol]
   Genes: k141_2009_47
   Rhea 29011, 29012; MetaNetX MNXR95661

54. D-alanyl-D-alanine (DalaDala) transport via ABC system (periplasm)
   D-Alanyl-D-alanine [periplasm] + ATP [cytosol] + H2O [cytosol] => ADP [cytosol] + D-Alanyl-D-alanine [cytosol] + H+ [cytosol] + Phosphate [cytosol]
   Genes: (k141_657_10 and k141_657_12 and k141_657_8 and k141_657_9) or (k141_2726_52 and k141_2726_53 and k141_2726_54 and k141_2726_55 and k141_2726_56) or (k141_657_10 and k141_657_11 and k141_657_12 and k141_657_8 and k141_657_9)
   MetaNetX MNXR95677

55. Allantoin transport in via proton symport (periplasm)
   Allantoin [periplasm] + H+ [periplasm] => Allantoin [cytosol] + H+ [cytosol]
   Genes: k141_2171_12
   MetaNetX MNXR95770

56. D-allose transport via ABC system (periplasm)
   D-Allose [periplasm] + ATP [cytosol] + H2O [cytosol] => ADP [cytosol] + D-Allose [cytosol] + H+ [cytosol] + Phosphate [cytosol]
   Genes: k141_2280_99 and k141_2695_105 and k141_2695_106
   MetaNetX MNXR95775

57. Ampicilin transport  periplasm
   Ampicillin [periplasm] => Ampicillin [cytosol]

58. L-asparagine reversible transport via proton symport (periplasm)
   L-Asparagine [periplasm] + H+ [periplasm] => L-Asparagine [cytosol] + H+ [cytosol]
   Genes: k141_1742_3
   MetaNetX MNXR96066

59. Arsenite efflux via ATP hydrolysis (periplasm), EC 3.6.3.16
   Arsenite [cytosol] + ATP [cytosol] + H2O [cytosol] => ADP [cytosol] + Arsenite [periplasm] + H+ [cytosol] + Phosphate [cytosol]
   Genes: k141_1537_28
   Rhea 11348, 11349; MetaNetX MNXR96072

60. Arsenate reversible transport via symport (periplasm)
   Arsenate [periplasm] + H+ [periplasm] => Arsenate [cytosol] + H+ [cytosol]
   Genes: k141_1537_18 or k141_2594_22
   MetaNetX MNXR96074

61. L-aspartate transport via ABC system (periplasm), EC 3.6.3.21
   L-Aspartate [periplasm] + ATP [cytosol] + H2O [cytosol] => ADP [cytosol] + L-Aspartate [cytosol] + H+ [cytosol] + Phosphate [cytosol]
   Genes: (k141_2594_287 and k141_2594_288 and k141_2594_289 and k141_2594_290) or (k141_283_33 and k141_283_34 and k141_283_35 and k141_283_36)
   Rhea 29039, 29040; MetaNetX MNXR96103

62. L-aspartate uptake via facillitated diffusion
   L-Aspartate [periplasm] <=> L-Aspartate [cytosol]
   Genes: k141_1008_29

63. Succinate:aspartate antiporter (periplasm)
   L-Aspartate [periplasm] + Succinate [cytosol] <=> L-Aspartate [cytosol] + Succinate [periplasm]
   Genes: k141_1362_5 or k141_2006_19 or k141_283_59
   Rhea 29343, 29344; MetaNetX MNXR104611

64. Succinate transport via diffusion in (periplasm)
   Succinate [periplasm] <=> Succinate [cytosol]
   Genes: k141_1008_29

65. Citrate transport via succinate antiport (periplasm)
   Citrate [periplasm] + Succinate [cytosol] => Citrate [cytosol] + Succinate [periplasm]
   Genes: k141_283_68
   Rhea 28835, 28836; MetaNetX MNXR96752

66. Succinate transport via proton symport (2 H) (periplasm)
   2 H+ [periplasm] + Succinate [periplasm] => 2 H+ [cytosol] + Succinate [cytosol]
   Genes: k141_2162_12 or k141_501_126
   Rhea 29303, 29304; MetaNetX MNXR104620

67. Succinate:fumarate antiporter (periplasm)
   Fumarate [periplasm] + Succinate [cytosol] <=> Fumarate [cytosol] + Succinate [periplasm]
   Genes: k141_1362_5 or k141_2006_19 or k141_283_59
   Rhea 29323, 29324; MetaNetX MNXR104633

68. Fumarate transport via diffusion in (periplasm)
   Fumarate [periplasm] <=> Fumarate [cytosol]
   Genes: k141_1008_29

69. Succintate transport via proton symport (3 H) (periplasm)
   3 H+ [periplasm] + Succinate [periplasm] => 3 H+ [cytosol] + Succinate [cytosol]
   Genes: k141_1362_5 or k141_2006_19
   MetaNetX MNXR104621

70. Succinate:malate antiporter (periplasm)
   L-Malate [periplasm] + Succinate [cytosol] <=> L-Malate [cytosol] + Succinate [periplasm]
   Genes: k141_1362_5 or k141_2006_19 or k141_283_59
   Rhea 29327, 29328; MetaNetX MNXR97456

71. Succinate:D-tartrate antiporter (periplasm)
   Succinate [cytosol] + D-tartrate [periplasm] <=> Succinate [periplasm] + D-tartrate [cytosol]
   Genes: k141_2006_19
   Rhea 34763, 34764; MetaNetX MNXR104642

72. Tartrate/succinate antiporter (periplasm)
   Succinate [cytosol] + L-tartrate [periplasm] <=> Succinate [periplasm] + L-tartrate [cytosol]
   Genes: k141_2594_96
   Rhea 29259, 29260; MetaNetX MNXR104723

73. D Tartrate facilitated transport periplasm
   D-tartrate [periplasm] <=> D-tartrate [cytosol]
   Genes: k141_3220_2
   Rhea 35199, 35200; MetaNetX MNXR104722

74. Aspartate transport via proton symport (2 H) (periplasm)
   L-Aspartate [periplasm] + 2 H+ [periplasm] => L-Aspartate [cytosol] + 2 H+ [cytosol]
   Genes: k141_2162_12
   Rhea 29287, 29288; MetaNetX MNXR96104

75. L-asparate transport via proton symport (3 H) (periplasm)
   L-Aspartate [periplasm] + 3 H+ [periplasm] => L-Aspartate [cytosol] + 3 H+ [cytosol]
   Genes: k141_1362_5 or k141_2006_19
   MetaNetX MNXR96105

76. L-aspartate transport in via proton symport (periplasm)
   L-Aspartate [periplasm] + H+ [periplasm] => L-Aspartate [cytosol] + H+ [cytosol]
   Genes: k141_2006_62
   MetaNetX MNXR96106

77. Beta-alanine transport in via proton symport (periplasm)
   Beta-Alanine [periplasm] + H+ [periplasm] => Beta-Alanine [cytosol] + H+ [cytosol]
   Genes: k141_1362_72 or k141_1626_32 or k141_2569_10
   Rhea 29459, 29460; MetaNetX MNXR96212

78. Bicarbonate transport via ABC system (periplasm)
   ATP [cytosol] + H2O [cytosol] + Bicarbonate [periplasm] => ADP [cytosol] + H+ [cytosol] + Bicarbonate [cytosol] + Phosphate [cytosol]
   Genes: k141_1765_6
   MetaNetX MNXR96227

79. Biotin transport via proton symport (periplasm)
   Biotin [periplasm] + H+ [periplasm] => Biotin [cytosol] + H+ [cytosol]
   MetaNetX MNXR96334

80. Butanesulfonate transport via ABC system (periplasm)
   ATP [cytosol] + Butanesulfonate [periplasm] + H2O [cytosol] => ADP [cytosol] + Butanesulfonate [cytosol] + H+ [cytosol] + Phosphate [cytosol]
   Genes: k141_1765_6 or k141_310_93 or (k141_1765_6 and k141_310_95) or (k141_310_93 and k141_310_96) or (k141_1765_5 and k141_1765_6 and k141_1765_7) or (k141_310_93 and k141_310_95 and k141_310_96)
   MetaNetX MNXR96350

81. Butyrate transport via proton symport, reversible (periplasm)
   Butyrate (n-C4:0) [periplasm] + H+ [periplasm] => Butyrate (n-C4:0) [cytosol] + H+ [cytosol]
   Genes: k141_2006_72 or k141_2280_172
   MetaNetX MNXR96353

82. Butyrate transport via sodium symport (periplasm)
   Butyrate (n-C4:0) [periplasm] + Sodium [periplasm] => Butyrate (n-C4:0) [cytosol] + Sodium [cytosol]
   Genes: k141_2006_72
   MetaNetX MNXR96354

83. Benzyl alcohol transport in via proton symport (periplasm)
   Benzyl alcohol [periplasm] + H+ [periplasm] => Benzyl alcohol [cytosol] + H+ [cytosol]
   MetaNetX MNXR96360

84. Benzoate transport in via proton symport (periplasm)
   Benzoate [periplasm] + H+ [periplasm] => Benzoate [cytosol] + H+ [cytosol]
   Genes: k141_1765_15
   MetaNetX MNXR96371

85. Benzoate transport in via proton symport  2H
   Benzoate [periplasm] + 2 H+ [periplasm] => Benzoate [cytosol] + 2 H+ [cytosol]
   Genes: k141_2162_12

86. Calcium transport via ABC system (periplasm), EC 3.6.3.8
   ATP [cytosol] + Calcium [periplasm] + H2O [cytosol] => ADP [cytosol] + Calcium [cytosol] + H+ [cytosol] + Phosphate [cytosol]
   Genes: k141_1362_106
   Rhea 18105, 18106; MetaNetX MNXR96434

87. Catechol transport via diffusion   periplasm
   Catechol [periplasm] <=> Catechol [cytosol]
   MetaNetX MNXR96459

88. L-Cysteinylglycine (Cys-Gly) transport via ABC system (periplasm)
   ATP [cytosol] + Cys Gly [periplasm] + H2O [cytosol] => ADP [cytosol] + Cys Gly [cytosol] + H+ [cytosol] + Phosphate [cytosol]
   Genes: k141_2726_52 and k141_2726_53 and k141_2726_54 and k141_2726_55 and k141_2726_56
   MetaNetX MNXR96656

89. Citrate proton symport periplasm
   Citrate [periplasm] + H+ [periplasm] => Citrate [cytosol] + H+ [cytosol]
   Genes: k141_2009_47 or k141_403_69
   Rhea 32123, 32124; MetaNetX MNXR96746

90. Chloramphenicol transport via diffusion  periplasm to cytosol
   Chloramphenicol [periplasm] => Chloramphenicol [cytosol]

91. CO2 transporter via diffusion (periplasm)
   CO2 [periplasm] <=> CO2 [cytosol]
   Genes: none (spontaneous)
   MetaNetX MNXR96810

92. Coprogen transport via ABC system (periplasm)
   ATP [cytosol] + Coprogen [periplasm] + H2O [cytosol] => ADP [cytosol] + Coprogen [cytosol] + H+ [cytosol] + Phosphate [cytosol]
   Genes: k141_2322_12 and k141_2322_13 and k141_2322_14
   MetaNetX MNXR96873

93. Creatine transport via proton symport  reversible  periplasm
   Creatine cytosol [periplasm] + H+ [periplasm] => Creatine cytosol [cytosol] + H+ [cytosol]
   Genes: k141_2006_33

94. L-carnitine transport via ABC system (periplasm)
   ATP [cytosol] + L-Carnitine [periplasm] + H2O [cytosol] => ADP [cytosol] + L-Carnitine [cytosol] + H+ [cytosol] + Phosphate [cytosol]
   Genes: (k141_2280_73 and k141_2280_74) or (k141_2569_24 and k141_2569_25) or (k141_2569_24 and k141_2569_25 and k141_2569_26)
   Rhea 38719, 38720; MetaNetX MNXR96905

95. L-carnitine outward transport (H+ antiport)
   L-Carnitine [periplasm] + H+ [periplasm] => L-Carnitine [cytosol] + H+ [cytosol]
   Genes: k141_2006_33
   MetaNetX MNXR96907

96. Carnitine/butyrobetaine antiporter (periplasm)
   L-Carnitine [periplasm] + Gamma-butyrobetaine [cytosol] => L-Carnitine [cytosol] + Gamma-butyrobetaine [periplasm]
   Genes: k141_501_96
   Rhea 29427, 29428; MetaNetX MNXR96908

97. Cytosine transport in via proton symport (periplasm)
   Cytosine [periplasm] + H+ [periplasm] => Cytosine [cytosol] + H+ [cytosol]
   Genes: k141_1765_32
   Rhea 29935, 29936; MetaNetX MNXR96929

98. Crotonobetaine transport via ABC system (periplasm)
   ATP [cytosol] + Crotonobetaine [periplasm] + H2O [cytosol] => ADP [cytosol] + Crotonobetaine [cytosol] + H+ [cytosol] + Phosphate [cytosol]
   Genes: k141_2569_24 and k141_2569_25 and k141_2569_26
   MetaNetX MNXR96938

99. Cronobetaine outward transport (H+ antiport)
   Crotonobetaine [periplasm] + H+ [periplasm] <=> Crotonobetaine [cytosol] + H+ [cytosol]
   Genes: k141_2006_33
   MetaNetX MNXR96939

100. Copper transport via ABC system (periplasm), EC 3.6.3.4
   ATP [cytosol] + Copper [periplasm] + H2O [cytosol] => ADP [cytosol] + Copper [cytosol] + H+ [cytosol] + Phosphate [cytosol]
   Genes: k141_2635_95 or (k141_2428_38 and k141_2643_6)
   Rhea 10376, 10377; MetaNetX MNXR96952

101. Cyanate transport via proton symport  periplasm
   Hydrogen cyanide [periplasm] + H+ [periplasm] => Hydrogen cyanide [cytosol] + H+ [cytosol]
   Genes: k141_1765_27 or k141_2428_110

102. Cyanate transport via proton symport (periplasm)
   Cyanate [periplasm] + H+ [periplasm] => Cyanate [cytosol] + H+ [cytosol]
   Genes: k141_1765_27
   Rhea 29231, 29232; MetaNetX MNXR96962

103. D-cysteine uptake via ABC system (periplasm)
   ATP [cytosol] + D-Cysteine [periplasm] + H2O [cytosol] => ADP [cytosol] + D-Cysteine [cytosol] + H+ [cytosol] + Phosphate [cytosol]
   MetaNetX MNXR96996

104. Cytidine transport in via proton symport (periplasm)
   Cytidine [periplasm] + H+ [periplasm] => Cytidine [cytosol] + H+ [cytosol]
   Genes: k141_2007_103 or k141_3104_4
   Rhea 29983, 29984; MetaNetX MNXR97044

105. Co transport via diffusion (periplasm to cytosol)
   Carbon monoxide [periplasm] <=> Carbon monoxide [cytosol]
   Genes: none (spontaneous)
   MetaNetX MNXR96863

106. Deoxyadenosine transport in via proton symport (periplasm)
   Deoxyadenosine [periplasm] + H+ [periplasm] => Deoxyadenosine [cytosol] + H+ [cytosol]
   Genes: k141_2007_103 or k141_3104_4
   Rhea 29979, 29980; MetaNetX MNXR97080

107. D-alanine transport via ABC peptide transporter
   D-Alanine [periplasm] + ATP [cytosol] + H2O [cytosol] => ADP [cytosol] + D-Alanine [cytosol] + H+ [cytosol] + Phosphate [cytosol]
   Genes: k141_2763_144 and k141_2763_145 and k141_2763_146 and k141_2763_147 and k141_2763_150

108. D-alanine transport in via proton symport (periplasm)
   D-Alanine [periplasm] + H+ [periplasm] => D-Alanine [cytosol] + H+ [cytosol]
   Genes: k141_1362_72 or k141_1626_32
   Rhea 28903, 28904; MetaNetX MNXR97135

109. M-diaminopimelic acid ABC transport (periplasm)
   Meso-2,6-Diaminoheptanedioate [periplasm] + ATP [cytosol] + H2O [cytosol] => Meso-2,6-Diaminoheptanedioate [cytosol] + ADP [cytosol] + H+ [cytosol] + Phosphate [cytosol]
   Genes: k141_403_17
   MetaNetX MNXR97146

110. Deoxycytidine transport in via proton symport (periplasm)
   Deoxycytidine [periplasm] + H+ [periplasm] => Deoxycytidine [cytosol] + H+ [cytosol]
   Genes: k141_2007_103 or k141_3104_4
   Rhea 29975, 29976; MetaNetX MNXR97209

111. 2-dehydro-3-deoxy-D-gluconate transport via proton symport, reversible (periplasm)
   2-Dehydro-3-deoxy-D-gluconate [periplasm] + H+ [periplasm] => 2-Dehydro-3-deoxy-D-gluconate [cytosol] + H+ [cytosol]
   Genes: k141_2008_62
   Rhea 29943, 29944; MetaNetX MNXR138207

112. Deoxyguanosine transport in via proton symport (periplasm)
   Deoxyguanosine [periplasm] + H+ [periplasm] => Deoxyguanosine [cytosol] + H+ [cytosol]
   Genes: k141_3104_4
   MetaNetX MNXR97325

113. Deoxyinosine transport in via proton symport (periplasm)
   Deoxyinosine [periplasm] + H+ [periplasm] => Deoxyinosine [cytosol] + H+ [cytosol]
   Genes: k141_3104_4
   Rhea 29971, 29972; MetaNetX MNXR97465

114. Deoxy D ribose transport via proton symport periplasm
   Deoxyribose [periplasm] + H+ [periplasm] => Deoxyribose [cytosol] + H+ [cytosol]
   Genes: k141_2569_144
   MetaNetX MNXR97784

115. D-serine transport in via proton symport (periplasm)
   H+ [periplasm] + D-Serine [periplasm] => H+ [cytosol] + D-Serine [cytosol]
   Genes: k141_1362_72 or k141_1626_32
   MetaNetX MNXR97798

116. Deoxyuridine transport in via proton symport (periplasm)
   Deoxyuridine [periplasm] + H+ [periplasm] => Deoxyuridine [cytosol] + H+ [cytosol]
   Genes: k141_2007_103 or k141_3104_4
   Rhea 29967, 29968; MetaNetX MNXR97820

117. 1-deoxy-d-xyluose transport
   1-deoxy-D-xylulose [periplasm] + H+ [periplasm] => 1-deoxy-D-xylulose [cytosol] + H+ [cytosol]
   MetaNetX MNXR97834

118. D-lactate transport via proton symport (periplasm)
   H+ [periplasm] + D-Lactate [periplasm] => H+ [cytosol] + D-Lactate [cytosol]
   Genes: k141_2594_2 or k141_654_10
   MetaNetX MNXR97838

119. Ethanolamine transport in via proton symport
   Ethanolamine [periplasm] + H+ [periplasm] => Ethanolamine [cytosol] + H+ [cytosol]
   Genes: k141_2007_146 or k141_3409_1
   MetaNetX MNXR97975

120. Ethanesulfonate transport via ABC system (periplasm)
   ATP [cytosol] + Ethanesulfonate [periplasm] + H2O [cytosol] => ADP [cytosol] + Ethanesulfonate [cytosol] + H+ [cytosol] + Phosphate [cytosol]
   Genes: k141_1765_6 or k141_310_93 or (k141_1765_6 and k141_310_95) or (k141_310_93 and k141_310_96) or (k141_1765_5 and k141_1765_6 and k141_1765_7) or (k141_310_93 and k141_310_95 and k141_310_96)
   MetaNetX MNXR97977

121. Ethanol reversible transport via diffusion (periplasm)
   Ethanol [periplasm] <=> Ethanol [cytosol]
   Genes: none (spontaneous)
   Rhea 35267, 35268; MetaNetX MNXR97980

122. Fructose-6-phosphate transport via phosphate antiport (periplasm)
   D-Fructose 6-phosphate [periplasm] + 2 Phosphate [cytosol] => D-Fructose 6-phosphate [cytosol] + 2 Phosphate [periplasm]
   Genes: k141_2695_24
   MetaNetX MNXR99079

123. Fatty-acid--CoA ligase (butanoate transport via vectoral Co-A coupling)
   ATP [cytosol] + Butyrate (n-C4:0) [periplasm] + CoA [cytosol] + H+ [periplasm] => AMP [cytosol] + Butanoyl-CoA [cytosol] + H+ [cytosol] + Diphosphate [cytosol]
   Genes: k141_501_99
   MetaNetX MNXR99201

124. Fatty-acid--CoA ligase (isovalerate transport via vectoral Co-A coupling)
   3-Methylbutanoic acid [periplasm] + ATP [cytosol] + CoA [cytosol] + H+ [periplasm] => AMP [cytosol] + H+ [cytosol] + Isovaleryl-CoA [cytosol] + Diphosphate [cytosol]
   Genes: k141_501_99
   MetaNetX MNXR99202

125. Fatty-acid--CoA ligase (pentanoate / valerate transport via vectoral Co-A coupling)
   ATP [cytosol] + CoA [cytosol] + H+ [periplasm] + Pentanoate [periplasm] => AMP [cytosol] + H+ [cytosol] + Diphosphate [cytosol] + Pentanoyl-CoA [cytosol]
   Genes: k141_2318_5 or k141_2428_96 or k141_501_99
   MetaNetX MNXR99203

126. FAD transporter, periplasm
   FAD [cytosol] => FAD [periplasm]
   Genes: k141_403_78

127. Formaldehyde transport via diffusion (periplasm)
   Formaldehyde [periplasm] <=> Formaldehyde [cytosol]
   Genes: none (spontaneous)
   MetaNetX MNXR99238

128. Iron (III) transport via ABC system (GTP) (periplasm)
   Iron (Fe3+) [periplasm] + GTP [cytosol] + H2O [cytosol] => Iron (Fe3+) [cytosol] + GDP [cytosol] + H+ [cytosol] + Phosphate [cytosol]
   Genes: k141_447_1
   MetaNetX MNXR99513

129. Enterochelin transport2 via ABC system periplasm
   ATP [cytosol] + Enterochelin [cytosol] + H2O [cytosol] => ADP [cytosol] + Enterochelin [periplasm] + H+ [cytosol] + Phosphate [cytosol]
   Genes: k141_2090_20 or k141_2635_61
   MetaNetX MNXR99542

130. Enterochelin transport (secretion)
   Enterochelin [cytosol] + H+ [periplasm] => Enterochelin [periplasm] + H+ [cytosol]
   Genes: k141_283_88
   Rhea 29435, 29436; MetaNetX MNXR99550

131. FMN transporter, periplasm
   FMN C17H19N4O9P [cytosol] => FMN C17H19N4O9P [periplasm]
   Genes: k141_403_78

132. Fructoselysine transport via proton symport (periplasm)
   Fructoselysine [periplasm] + H+ [periplasm] => Fructoselysine [cytosol] + H+ [cytosol]
   MetaNetX MNXR99656

133. D-fructuronate transport via proton symport, reversible (periplasm)
   D-Fructuronate [periplasm] + H+ [periplasm] => D-Fructuronate [cytosol] + H+ [cytosol]
   Genes: k141_1362_142
   Rhea 28871, 28872; MetaNetX MNXR99658

134. L-fucose transport via proton symport (periplasm)
   L-Fucose [periplasm] + H+ [periplasm] => L-Fucose [cytosol] + H+ [cytosol]
   Genes: k141_2569_144
   MetaNetX MNXR99703

135. Fumarate transport via proton symport (2 H) (periplasm)
   Fumarate [periplasm] + 2 H+ [periplasm] => Fumarate [cytosol] + 2 H+ [cytosol]
   Genes: k141_2162_12
   Rhea 29331, 29332; MetaNetX MNXR99711

136. Fumarate transport via proton symport (3 H) (periplasm)
   Fumarate [periplasm] + 3 H+ [periplasm] => Fumarate [cytosol] + 3 H+ [cytosol]
   Genes: k141_1362_5 or k141_2006_19 or k141_283_59
   MetaNetX MNXR99712

137. Sn-glycerol-3-phosphocholine transport via ABC system (periplasm)
   ATP [cytosol] + Sn-Glycero-3-phosphocholine [periplasm] + H2O [cytosol] => ADP [cytosol] + Sn-Glycero-3-phosphocholine [cytosol] + H+ [cytosol] + Phosphate [cytosol]
   Genes: k141_2763_139 and k141_2763_140 and k141_2763_141 and k141_2763_142
   MetaNetX MNXR99873

138. Sn-glycerol-3-phosphoethanolamine transport via ABC system (periplasm)
   ATP [cytosol] + Sn-Glycero-3-phosphoethanolamine [periplasm] + H2O [cytosol] => ADP [cytosol] + Sn-Glycero-3-phosphoethanolamine [cytosol] + H+ [cytosol] + Phosphate [cytosol]
   Genes: k141_2763_139 and k141_2763_140 and k141_2763_141 and k141_2763_142
   MetaNetX MNXR99883

139. Sn-glycerol-3-phosphoglycerol transport via ABC system (periplasm)
   ATP [cytosol] + Glycerophosphoglycerol [periplasm] + H2O [cytosol] => ADP [cytosol] + Glycerophosphoglycerol [cytosol] + H+ [cytosol] + Phosphate [cytosol]
   Genes: k141_2763_139 and k141_2763_140 and k141_2763_141 and k141_2763_142
   MetaNetX MNXR99885

140. Sn-glycerol-3-phosphoethanolamine transport via ABC system (periplasm)
   ATP [cytosol] + Sn-Glycero-3-phospho-1-inositol [periplasm] + H2O [cytosol] => ADP [cytosol] + Sn-Glycero-3-phospho-1-inositol [cytosol] + H+ [cytosol] + Phosphate [cytosol]
   Genes: k141_2763_139 and k141_2763_140 and k141_2763_141 and k141_2763_142
   MetaNetX MNXR99887

141. Sn-glycerol-3-phosphoserine transport via ABC system (periplasm)
   ATP [cytosol] + Glycerophosphoserine [periplasm] + H2O [cytosol] => ADP [cytosol] + Glycerophosphoserine [cytosol] + H+ [cytosol] + Phosphate [cytosol]
   Genes: k141_2763_139 and k141_2763_140 and k141_2763_141 and k141_2763_142
   MetaNetX MNXR99892

142. Glucose-6-phosphate transport via phosphate antiport (periplasm)
   D-Glucose 6-phosphate [periplasm] + 2 Phosphate [cytosol] => D-Glucose 6-phosphate [cytosol] + 2 Phosphate [periplasm]
   Genes: k141_2695_24
   MetaNetX MNXR99913

143. L-galactonate transport via proton symport (periplasm)
   L-Galactonate [periplasm] + H+ [periplasm] => L-Galactonate [cytosol] + H+ [cytosol]
   Genes: k141_1362_187
   Rhea 28823, 28824; MetaNetX MNXR99958

144. D-galactonate transport via proton symport (periplasm)
   D-Galactonate [periplasm] + H+ [periplasm] => D-Galactonate [cytosol] + H+ [cytosol]
   Genes: k141_2695_50
   Rhea 29835, 29836; MetaNetX MNXR99960

145. D-galactarte transport via proton symport, reversible (periplasm)
   D-Galactarate [periplasm] + H+ [periplasm] => D-Galactarate [cytosol] + H+ [cytosol]
   Genes: k141_244_5 or k141_2569_132 or k141_2594_158 or k141_2695_50
   MetaNetX MNXR99962

146. D-galacturonate transport via proton symport, reversible (periplasm)
   D-Galacturonate [periplasm] + H+ [periplasm] => D-Galacturonate [cytosol] + H+ [cytosol]
   Genes: k141_2594_123 or (k141_3104_13 and k141_3104_15)
   MetaNetX MNXR100020

147. D-galactose transport via ABC system (periplasm), EC 3.6.3.17
   ATP [cytosol] + D-Galactose [periplasm] + H2O [cytosol] => ADP [cytosol] + D-Galactose [cytosol] + H+ [cytosol] + Phosphate [cytosol]
   Genes: (k141_1362_90 and k141_1362_92 and k141_1362_93) or (k141_2280_100 and k141_2280_98 and k141_2280_99) or (k141_1362_90 and k141_1362_91 and k141_1362_92 and k141_1362_93)
   MetaNetX MNXR100023

148. D-galactose transport in via proton symport (periplasm)
   D-Galactose [periplasm] + H+ [periplasm] => D-Galactose [cytosol] + H+ [cytosol]
   Genes: k141_3104_28
   Rhea 29019, 29020; MetaNetX MNXR100026

149. D-Glucosamine 6-phosphate transport via phosphate antiport (periplasm)
   D-Glucosamine 6-phosphate [periplasm] + 2 Phosphate [cytosol] => D-Glucosamine 6-phosphate [cytosol] + 2 Phosphate [periplasm]
   Genes: k141_2695_24
   MetaNetX MNXR100032

150. D-gluconate transport via proton symport, reversible (periplasm)
   D-Gluconate [periplasm] + H+ [periplasm] => D-Gluconate [cytosol] + H+ [cytosol]
   Genes: k141_1362_142 or k141_2763_126 or k141_2763_99
   Rhea 28831, 28832; MetaNetX MNXR100209

151. D-glucarate transport via proton symport, reversible (periplasm)
   D-Glucarate [periplasm] + H+ [periplasm] => D-Glucarate [cytosol] + H+ [cytosol]
   Genes: k141_244_5 or k141_2569_132 or k141_2594_158 or k141_2695_50
   MetaNetX MNXR100221